AGORA2 Staphylococcus aureus M0239, a genome-scale metabolic model of Staphylococcus aureus M0239: subsystems with one or two reactions

Polycyclic aromatic hydrocarbon degradation
1. Salicylate hydroxylase (EC 1.14.13.1) (1H2NPTH)
   1-Hydroxy-2-naphthoate + 2 H+ + NADH + O2 -> 1,2-Naphthalenediol + CO2 + H2O + NAD+  (cytosol)
   Genes: SY7_RS12405
2. salicylate,NADH:oxygen oxidoreductase (1-hydroxylating, decarboxylating) (SALCACD), EC 1.14.13.1
   H+ + NADH + O2 + Salicylic acid, o-Hydroxybenzoic acid -> Catechol + CO2 + H2O + NAD+  (cytosol)
   Genes: SY7_RS12405

Benzoate degradation
1. 4-oxalocrotonate tautomerase (2HMCOXT), EC 5.3.2.6
   2-Hydroxymuconate <-> 4-Oxalocrotonate  (cytosol)
   Genes: SY7_RS07795

Aminobenzoate degradation
1. 4-Nitrophenyl phosphate phosphohydrolase (4NTPPH2), EC 3.1.3.1, 3.1.3.2, 3.1.3.41
   4-nitrophenyl phosphate(2-) + H2O -> H+ + phosphate + 4-Hydroxynitrobenzene, p-Nitrophenol  (cytosol)
   Genes: SY7_RS13945
2. Acylamide aminohydrolase (BZAMAH), EC 3.5.1.4
   Benzamide + H2O -> benzoate + Ammonium  (cytosol)
   Genes: SY7_RS11075

Methane metabolism
1. D-arabino-3-Hexulose 6-phosphate formaldehyde-lyase (AB6P3HXLL), EC 4.1.2.43
   formaldehyde + D-ribulose 5-phosphate(2-) <-> D-arabino-6-Phospho-hex-3-ulose  (cytosol)
   Genes: SY7_RS04280
2. 6-phospho-3-hexuloisomerase (6P3HXI), EC 5.3.1.27
   D-arabino-6-Phospho-hex-3-ulose <-> D-Fructose 6-phosphate  (cytosol)
   Genes: SY7_RS04285

Oxidative phosphorylation
1. Cytochrome Cbb3 oxidase (Ubiquinol) (CCOuq), EC 1.10.3.10
   4 H+ [cytosol] + 0.5 O2 [cytosol] + Ubiquinol-8 [cytosol] -> H2O [cytosol] + 4 H+ [extracellular space] + Ubiquinone-8 [cytosol]
   Genes: 1157018.3.449_10.peg or 1157018.3.450_9.peg or 1157018.3.451_11.peg or 1157018.3.452_12.peg
2. Inorganic Diphosphatase (PPA), EC 3.6.1.1
   H2O + Diphosphate -> H+ + 2 phosphate  (cytosol)
   Genes: SY7_RS10590

tRNA Charging
1. glutamyl-tRNA reductase (GLUTRR), EC 1.2.1.70
   L-Glutamyl-tRNA(Glu) + H+ + NADPH -> L-Glutamate 1-semialdehyde + NADP+ + tRNA (Glu)  (cytosol)
   Genes: SY7_RS09250
2. Glutamyl-tRNA synthetase (GLUTRS), EC 6.1.1.17
   ATP + L-glutamate + tRNA (Glu) -> AMP + L-Glutamyl-tRNA(Glu) + Diphosphate  (cytosol)
   Genes: SY7_RS04080

Miscellaneous
1. Carboxylic Acid Dissociation (H2CO3D), EC 4.2.1.1
   CO2 + H2O <-> H+ + Bicarbonate  (cytosol)

Selenoamino acid metabolism
1. Cystathionine Gamma-Lyase (HMR_7137), EC 4.4.1.1
   H2O + selenomethionine <-> 2-Oxobutanoate + Methaneselenol + Ammonium  (cytosol)
   Genes: 1157018.3.2474.peg

Biosynthesis of siderophore group nonribosomal peptides
1. isochorismatase (ICHORT), EC 3.3.2.1
   H2O + Isochorismate -> 2,3-Dihydro-2,3-dihydroxybenzoate + Pyruvate  (cytosol)
   Genes: SY7_RS14040

Nitrogen metabolism
1. nitric oxide dioxygenase (NODOx), EC 1.14.12.17
   NADH + 2 Nitric oxide + 2 O2 -> H+ + NAD+ + 2 Nitrate  (cytosol)
   Genes: 1157018.3.2257_87.peg
2. nitric oxide dioxygenase (NODOy), EC 1.14.12.17
   NADPH + 2 Nitric oxide + 2 O2 -> H+ + NADP+ + 2 Nitrate  (cytosol)
   Genes: 1157018.3.2257_87.peg

Lipoate metabolism
1. RE1944 (RE1944C), EC 2.3.1.65
   ATP + Lipoate <-> lipoyl-AMP(1-) + Diphosphate  (cytosol)
   Genes: SY7_RS15750 or SY7_RS06115

Sulfur metabolism
1. sulfite reductase (NADPH2) (SULRi), EC 1.8.1.2
   5 H+ + 3 NADPH + Sulfite -> 3 H2O + Hydrogen sulfide + 3 NADP+  (cytosol)
   Genes: 1157018.3.1970_15.peg
2. Thioredoxin reductase (EC 1.8.1.9) (TRDRr)
   H+ + NADPH + Oxidized thioredoxin <-> NADP+ + Reduced thioredoxin  (cytosol)
   Genes: SY7_RS12735 or SY7_RS05275 or SY7_RS08360

Others
1. Peptide-methionine thioredoxin-disulfide S-oxidoreductase (TRDOXOX)
   H2O + Peptide-L-methionine + Oxidized thioredoxin <-> Peptide-L-methionine (R)-S-oxide + Reduced thioredoxin  (cytosol)
   Genes: SY7_RS08095